Cysteine Metabolism in an organism or community that the file does not name
Subsystem of SRR9205640.asm1 (Gibbons-Lab/2021_microbiome_course_data), a genome-scale metabolic model of an organism or community that the file does not name. It holds 16 reactions and 24 genes.
The model file names no subsystems; reactions are grouped by the subsystem or pathway that their identifiers have in BiGG, VMH, KEGG or MetaCyc, so a group may be only a fragment of its pathway.

reaction | equation | compartment | EC | gene rule | PMID
3-sulfino-alanine transaminase (irreversible) | 3-Sulfino-L-alanine + 2-Oxoglutarate + H+ <=> 3-Sulfinopyruvate + L-Glutamate | cytosol | 2.6.1.1 | k141_56_167 or k141_66_58 | -
Alanyl aminopeptidase (cys-gly) | Cys Gly + H2O => L-Cysteine + Glycine | cytosol | 3.4.11.1, 3.4.11.2, 3.4.11.23, 3.4.13.-, 3.4.13.18 | k141_13_318 or k141_52_180 or k141_61_103 or k141_61_207 or (k141_17_180 and k141_19_28) | -
Cysteine Desulfhydrase | L-Cysteine + H2O => Hydrogen sulfide + Ammonium + Pyruvate | cytosol | 4.4.1.1, 4.4.1.28, 4.4.1.8 | k141_4_377 or k141_8_103 | -
Cysteine synthase | O-Acetyl-L-serine + Hydrogen sulfide => Acetate + L-Cysteine + H+ | cytosol | 2.5.1.47, 2.5.1.65 | k141_10_50 or k141_63_79 or k141_8_103 | -
Cysteine transaminase | 2-Oxoglutarate + L-Cysteine => L-Glutamate + Mercaptopyruvate | cytosol | 2.6.1.1, 2.6.1.3 | k141_56_167 or k141_66_58 | -
Cysteine synthase | O-Acetyl-L-serine + Hydrogen sulfide => Acetate + L-Cysteine + H+ | cytosol | 2.5.1.47, 2.5.1.65 | k141_10_50 | -
ASPA2 | 3-Sulfino-L-alanine + 2-Oxoglutarate + H+ => 3-Sulfinopyruvate + L-Glutamate | cytosol | - | k141_66_58 | -
Sulfate adenyltransferase | ATP + GTP + H2O + Sulfate => Adenosine 5'-phosphosulfate + GDP + Phosphate + Diphosphate | cytosol | 2.7.7.4 | k141_56_100 and k141_56_99 | -
Adenylyl-sulfate kinase | Adenosine 5'-phosphosulfate + ATP => ADP + H+ + 3'-Phosphoadenylyl sulfate | cytosol | 2.7.1.25 | k141_56_101 or k141_56_99 or (k141_56_100 and k141_56_99) | -
Phosphoadenylyl-sulfate reductase (thioredoxin) | 3'-Phosphoadenylyl sulfate + Reduced thioredoxin => 2 H+ + Adenosine 3',5'-bisphosphate + Sulfite + Oxidized thioredoxin | cytosol | 1.8.4.8 | k141_13_251 or k141_4_422 or k141_61_169 | -
3',5'-bisphosphate nucleotidase | H2O + Adenosine 3',5'-bisphosphate => AMP + Phosphate | cytosol | 3.1.3.7, 3.1.3.97 | k141_56_103 | -
Sulfite reductase (NADPH2) | 5 H+ + 3 NADPH + Sulfite => 3 H2O + Hydrogen sulfide + 3 NADP+ | cytosol | 1.8.1.2 | k141_10_70 or k141_49_35 | -
Serine O-acetyltransferase | Acetyl-CoA + L-Serine <=> O-Acetyl-L-serine + CoA | cytosol | 2.3.1.30 | k141_12_22 or k141_61_70 | -
Cysteine synthase  Thiosulfate | O-Acetyl-L-serine + Reduced thioredoxin + Thiosulfate => Acetate + L-Cysteine + H+ + Sulfite + Oxidized thioredoxin | cytosol | 2.5.1.47, 2.5.1.49, 4.2.99.8 | k141_10_50 or k141_8_103 | -
O-acetyl-L-serine sulfhydrylase | O-Acetyl-L-serine + Thiosulfate => Acetate + S-Sulfo-L-cysteine | cytosol | 2.5.1.47 | k141_10_50 or k141_52_100 | -
S-sulfo-L-cysteine sulfite lyase | 2 Reduced glutathione + S-Sulfo-L-cysteine => L-Cysteine + Oxidized glutathione + H+ + Sulfite | cytosol | - | - | -